Cardiolipin Biosynthesis CL(i-14:0/18:0/i-19:0/25:0) (SMP0320656, PW326326)

Organism: Mus musculus
Category: Metabolite Pathway / Metabolic
Propagated by homology from PW242053

Reactions among these elements:
1. Dihydroxyacetone phosphate + NADH => Glycerol 3-phosphate + NAD; catalysed by Glycerol-3-phosphate dehydrogenase [NAD(+)], cytoplasmic (Gpd1)
2. Isotetradecanoyl-CoA + Glycerol 3-phosphate => Coenzyme A + LysoPA(i-14:0/0:0); catalysed by Glycerol-3-phosphate acyltransferase

Proteins:
Glycerol-3-phosphate dehydrogenase [NAD(+)], cytoplasmic (Gpd1, P13707); Glycerol-3-phosphate dehydrogenase [NAD(+)], cytoplasmic (Gpd1, Q5DTS5); 1-Acyl-sn-glycerol-3-phosphate acyltransferase epsilon (Agpat5, Q9D1E8); 1-acyl-sn-glycerol-3-phosphate acyltransferase epsilon (Agpat5, Q8CGN6); Phosphatidate cytidylyltransferase 2 (Cds2, Q99L43); Phosphatidate cytidylyltransferase 2 (Cds2, Q6NSU1); CDP-diacylglycerol--glycerol-3-phosphate 3-phosphatidyltransferase, mitochondrial (Pgs1, Q8BHF7); CDP-diacylglycerol--glycerol-3-phosphate 3-phosphatidyltransferase, mitochondrial (Pgs1, Q8R4R7); Phosphatidylglycerophosphatase and protein-tyrosine phosphatase 1 (Ptpmt1, Q66GT5); Phosphatidylglycerophosphatase and protein-tyrosine phosphatase 1 (Ptpmt1, Q9D622); Glycerol-3-phosphate acyltransferase; Cardiolipin synthase

Genes in the diagram:
Gpam, Crls1

Metabolites:
Coenzyme A; Cytidine monophosphate; Cytidine triphosphate; Dihydroxyacetone phosphate; Glycerol 3-phosphate; Hydrogen Ion; Isotetradecanoyl-CoA; LysoPA(i-14:0/0:0); NAD; NADH; PG(16:0/16:0); Phosphate; Pyrophosphate; Stearoyl-CoA; Water

Summary:
Cardiolipin (CL) is an important component of the inner mitochondrial membrane where it constitutes about 20% of the total lipid composition. It is essential for the optimal function of numerous enzymes that are involved in mitochondrial energy metabolism (Wikipedia). Cardiolipin biosynthesis occurs mainly in the mitochondria, but there also exists an alternative synthesis route for CDP-diacylglycerol that takes place in the endoplasmic reticulum. This second route may supplement this pathway. All membrane-localized enzymes are coloured dark green in the image. First, dihydroxyacetone phosphate (or glycerone phosphate) from glycolysis is used by the cytosolic enzyme glycerol-3-phosphate dehydrogenase [NAD(+)] to synthesize sn-glycerol 3-phosphate. Second, the mitochondrial outer membrane enzyme glycerol-3-phosphate acyltransferase esterifies an acyl-group to the sn-1 position of sn-glycerol 3-phosphate to form 1-acyl-sn-glycerol 3-phosphate (lysophosphatidic acid or LPA). Third, the enzyme 1-acyl-sn-glycerol-3-phosphate acyltransferase converts LPA into phosphatidic acid (PA or 1,2-diacyl-sn-glycerol 3-phosphate) by esterifying an acyl-group to the sn-2 position of the glycerol backbone. PA is then transferred to the inner mitochondrial membrane to continue cardiolipin synthesis. Fourth, magnesium-dependent phosphatidate cytidylyltransferase catalyzes the conversion of PA into CDP-diacylglycerol. Fifth, CDP-diacylglycerol--glycerol-3-phosphate 3-phosphatidyltransferase synthesizes phosphatidylglycerophosphate (PGP). Sixth, phosphatidylglycerophosphatase and protein-tyrosine phosphatase dephosphorylates PGP to form phosphatidylglycerol (PG). Last, cardiolipin synthase catalyzes the synthesis of cardiolipin by transferring a phosphatidyl group from a second CDP-diacylglycerol to PG. It requires a divalent metal cation cofactor.

References:
PMID 3027100, PMID 3755721, PMID 3015943, PMID 1721057, PMID 16682971, PMID 16141072